Cardiolipin Biosynthesis CL(i-13:0/i-12:0/a-17:0/i-22:0) (SMP0056954, PW057875)

Organism: Homo sapiens
Category: Disease

Description:
Cardiolipin (CL) is an important component of the inner mitochondrial membrane where it constitutes about 20% of the total lipid composition. It is essential for the optimal function of numerous enzymes that are involved in mitochondrial energy metabolism. (Wikipedia) Cardiolipin biosynthesis occurs mainly in the mitochondria, but there also exists an alternative synthesis route for CDP-diacylglycerol that takes place in the endoplasmic reticulum. This second route may supplement this pathway. All membrane-localized enzymes are coloured dark green in the image. First, dihydroxyacetone phosphate (or glycerone phosphate) from glycolysis is used by the cytosolic enzyme glycerol-3-phosphate dehydrogenase [NAD(+)] to synthesize sn-glycerol 3-phosphate. Second, the mitochondrial outer membrane enzyme glycerol-3-phosphate acyltransferase esterifies an acyl-group to the sn-1 position of sn-glycerol 3-phosphate to form 1-acyl-sn-glycerol 3-phosphate (lysophosphatidic acid or LPA). Third, the enzyme 1-acyl-sn-glycerol-3-phosphate acyltransferase converts LPA into phosphatidic acid (PA or 1,2-diacyl-sn-glycerol 3-phosphate) by esterifying an acyl-group to the sn-2 position of the glycerol backbone. PA is then transferred to the inner mitochondrial membrane to continue cardiolipin synthesis. Fourth, magnesium-dependent phosphatidate cytidylyltransferase catalyzes the conversion of PA into CDP-diacylglycerol. Fifth, CDP-diacylglycerol--glycerol-3-phosphate 3-phosphatidyltransferase synthesizes phosphatidylglycerophosphate (PGP). Sixth, phosphatidylglycerophosphatase and protein-tyrosine phosphatase dephosphorylates PGP to form phosphatidylglycerol (PG). Last, cardiolipin synthase catalyzes the synthesis of cardiolipin by transferring a phosphatidyl group from a second CDP-diacylglycerol to PG. It requires a divalent metal cation cofactor. Newly synthesized cardiolipins undergo remodeling, a process carried out by the enzyme tafazzin. A mutated tafazzin gene disrupts this post-synthetic remodeling and causes Barth syndrome (BTHS), an X-linked human disease (PMID: 16973164). BTHS patients seem to lack acyl specificity and consequently, many potential cardiolipin species can exist (PMID: 16226238).

Steps:
1. NADH + Dihydroxyacetone phosphate + Hydrogen Ion => NAD + Glycerol 3-phosphate; catalysed by Glycerol-3-phosphate dehydrogenase [NAD(+)], cytoplasmic (GPD1)
2. Isotridecanoyl-CoA + Glycerol 3-phosphate => Coenzyme A + LPA(i-13:0/0:0); catalysed by Glycerol-3-phosphate acyltransferase 1, mitochondrial (GPAM)
3. LPA(i-13:0/0:0) + Isododecanoyl-CoA => Coenzyme A + PA(i-13:0/i-12:0); catalysed by 1-acyl-sn-glycerol-3-phosphate acyltransferase epsilon (AGPAT5)
4. Cytidine triphosphate + PA(i-13:0/i-12:0) => CDP-DG(i-13:0/i-12:0) + Pyrophosphate; catalysed by Phosphatidate cytidylyltransferase 2 (CDS2); EC 2.7.7.41
5. CDP-DG(i-13:0/i-12:0) + Glycerol 3-phosphate => Cytidine monophosphate + PGP(i-13:0/i-12:0); catalysed by CDP-diacylglycerol--glycerol-3-phosphate 3-phosphatidyltransferase, mitochondrial (PGS1); EC 2.7.8.5
6. Water + PGP(i-13:0/i-12:0) => PG(i-13:0/i-12:0) + Phosphate; catalysed by Phosphatidylglycerophosphatase and protein-tyrosine phosphatase 1 (PTPMT1)
7. CDP-DG(a-17:0/i-22:0) + PG(i-13:0/i-12:0) => Cytidine monophosphate + CL(i-13:0/i-12:0/a-17:0/i-22:0); catalysed by Cardiolipin synthase (CRLS1)

Linked pathways:
Glycolysis via Dihydroxyacetone phosphate

Proteins:
Phosphatidate cytidylyltransferase 2 (CDS2, O95674); Cardiolipin synthase (CRLS1, Q9UJA2); CDP-diacylglycerol--glycerol-3-phosphate 3-phosphatidyltransferase, mitochondrial (PGS1, Q32NB8); Glycerol-3-phosphate acyltransferase 1, mitochondrial (GPAM, Q9HCL2); Glycerol-3-phosphate dehydrogenase [NAD(+)], cytoplasmic (GPD1, P21695); Phosphatidylglycerophosphatase and protein-tyrosine phosphatase 1 (PTPMT1, Q8WUK0); 1-acyl-sn-glycerol-3-phosphate acyltransferase epsilon (AGPAT5, Q9NUQ2)

Metabolites:
CDP-DG(a-17:0/i-22:0); CDP-DG(i-13:0/i-12:0); CL(i-13:0/i-12:0/a-17:0/i-22:0); Coenzyme A; Cytidine monophosphate; Cytidine triphosphate; Dihydroxyacetone phosphate; Glycerol 3-phosphate; Hydrogen Ion; Isododecanoyl-CoA; Isotridecanoyl-CoA; LPA(i-13:0/0:0); NAD; NADH; PA(i-13:0/i-12:0); PG(i-13:0/i-12:0); PGP(i-13:0/i-12:0); Phosphate; Pyrophosphate; Water

References:
PMID 16678169, PMID 21173190, PMID 22409430, PMID 18238778, PMID 16460752, PMID 24549054, PMID 7772607, PMID 14702039, PMID 17974005